AGORA2 Salmonella enterica subsp enterica serovar Agona str 48 E 08: Glycolysis/gluconeogenesis
Organism: Salmonella enterica subsp enterica serovar Agona str 48 E 08
36 reactions and 63 genes.

reaction | equation | compartment | EC | gene rule | PMID
6PHBG: 6-phospho-beta-glucosidase | H2O + Salicin 6-phosphate → 2-(Hydroxymethyl)phenol + D-Glucose 6-phosphate | cytosol | 3.2.1.86 | WP_001270478.1 or WP_000078778.1 or SA48_RS11030 or WP_001230139.1 | -
G6PI: alpha-D-Glucose 6-phosphate ketol-isomerase | D-Glucose 6-phosphate ⇌ beta-D-glucose 6-phosphate | cytosol | 5.3.1.9 | SA48_RS23900 or WP_000790027.1 | -
G6PI3: beta-D-Glucose 6-phosphate ketol-isomerase | beta-D-glucose 6-phosphate ⇌ D-Fructose 6-phosphate | cytosol | 5.3.1.9 | SA48_RS23900 or WP_000790027.1 | -
PFK: Phosphofructokinase | ATP + D-Fructose 6-phosphate → ADP + D-Fructose 1,6-bisphosphate + H+ | cytosol | 2.7.1.11 | 1265675.3.3139_23.peg or 1265675.3.3839_22.peg | -
FBA: Fructose-Bisphosphate Aldolase | D-Fructose 1,6-bisphosphate ⇌ Dihydroxyacetone phosphate + Glyceraldehyde 3-phosphate | cytosol | 4.1.2.13 | 1265675.3.1577_5.peg or 1265675.3.3446_4.peg or 1265675.3.936_5.peg | -
TPI: Triose-Phosphate Isomerase | Dihydroxyacetone phosphate ⇌ Glyceraldehyde 3-phosphate | cytosol | 5.3.1.1 | 1265675.3.3970_45.peg | -
GAPD: Glyceraldehyde-3-Phosphate Dehydrogenase | Glyceraldehyde 3-phosphate + NAD+ + phosphate ⇌ 3-Phospho-D-glyceroyl phosphate + H+ + NADH | cytosol | 1.2.1.12, 1.2.1.59 | - | -
ACYP: Acylphosphatase | 3-Phospho-D-glyceroyl phosphate + H2O → 3-Phospho-D-glycerate + H+ + phosphate | cytosol | 3.6.1.7 | SA48_RS20800 | -
PGK: Phosphoglycerate Kinase | 3-Phospho-D-glycerate + ATP ⇌ 3-Phospho-D-glyceroyl phosphate + ADP | cytosol | 2.7.2.3 | 1265675.3.937_30.peg | -
DPGM: Diphosphoglyceromutase | 3-Phospho-D-glyceroyl phosphate ⇌ 2,3-bisphosphonato-D-glycerate(5-) + H+ | cytosol | 5.4.2.4 | WP_001103634.1 or SA48_RS22720 or SA48_RS22615 | -
PGM: Phosphoglycerate Mutase | D-Glycerate 2-phosphate ⇌ 3-Phospho-D-glycerate | cytosol | 5.4.2.1, 5.4.2.11, 5.4.2.12 | 1265675.3.1661_34.peg or 1265675.3.2856_33.peg or 1265675.3.4478_33.peg | -
FBP: Fructose-Bisphosphatase | D-Fructose 1,6-bisphosphate + H2O → D-Fructose 6-phosphate + phosphate | cytosol | 3.1.3.11 | 1265675.3.3966_10.peg or 1265675.3.4368_8.peg | -
PGI: Glucose-6-Phosphate Isomerase | D-Glucose 6-phosphate ⇌ D-Fructose 6-phosphate | cytosol | 5.3.1.9 | 1265675.3.3793_27.peg | -
PGMT: Phosphoglucomutase | D-Glucose 1-phosphate ⇌ D-Glucose 6-phosphate | cytosol | 5.4.2.2, 5.4.2.5, 5.4.2.8 | SA48_RS08015 | -
6PHBG2: Salicin 6 phosphate glucohydrolase | H2O + Salicin 6-phosphate → 2-(Hydroxymethyl)phenol + beta-D-glucose 6-phosphate | cytosol | 3.2.1.86 | (SA48_RS11030 or WP_001230139.1 or WP_001270478.1 or WP_000078778.1) or (SA48_RS11030 or WP_001230139.1 or WP_001270478.1 or WP_000078778.1) | -
AB6PGH: Arbutin 6-phosphate glucohydrolase | Arbutin 6-phosphate + H2O → D-Glucose 6-phosphate + Hydroquinone | cytosol | 3.2.1.86 | WP_001270478.1 or WP_000078778.1 or SA48_RS11030 or WP_001230139.1 | -
AB6PGH2: Arbutin 6-phosphate glucohydrolase | Arbutin 6-phosphate + H2O → beta-D-glucose 6-phosphate + Hydroquinone | cytosol | 3.2.1.86 | (WP_000078778.1 or WP_001270478.1 or WP_001230139.1 or SA48_RS11030) or (SA48_RS11030 or WP_001230139.1 or WP_001270478.1 or WP_000078778.1) | -
ALCD2x: alcohol dehydrogenase (ethanol) | Ethanol + NAD+ ⇌ Acetaldehyde + H+ + NADH | cytosol | 1.1.1.1, 1.1.1.71 | (SA48_RS17410 or WP_000152567.1 or WP_000864936.1 or SA48_RS26115 or SA48_RS16490) or (WP_000864936.1 or WP_000152567.1 or SA48_RS17410 or SA48_RS16490 or SA48_RS26115) | -
ALDD2x: Aldehyde Dehydrogenase (Acetaldehyde, NAD) | Acetaldehyde + H2O + NAD+ → Acetate + 2 H+ + NADH | cytosol | 1.2.1.3, 1.2.1.5 | WP_000183988.1 or WP_001097674.1 or SA48_RS11405 or WP_000153505.1 or WP_001075642.1 or WP_000985847.1 | -
ACS: Acetyl Coenzyme A Synthetase | Acetate + ATP + CoA → Acetyl-CoA + AMP + Diphosphate | cytosol | 6.2.1.1 | SA48_RS24785 or WP_000083877.1 | -
THMPPC: Thiamin diphosphate carboxylase | Acetaldehyde + Thiamine diphosphate ⇌ Hydroxy ethyl Thiamin diphosphate | cytosol | - | SA48_RS07880 or SA48_RS07880 | -
ALDD8x: aldehyde dehydrogenase D glyceraldehyde NAD | D-Glyceraldehyde + H2O + NAD+ → D-glycerate + 2 H+ + NADH | cytosol | - | WP_000183988.1 or WP_001097674.1 or SA48_RS11405 or WP_001075642.1 or WP_000985847.1 or WP_000153505.1 | -
BGLA1: 6-phospho-beta-glucosidase | 6-Phospho-beta-D-glucosyl-(1,4)-D-glucose + H2O → D-Glucose 6-phosphate + D-glucose | cytosol | 3.2.1.86 | (WP_000078778.1 or WP_001270478.1 or WP_001230139.1 or SA48_RS11030) or (WP_000078778.1 or WP_001270478.1 or WP_001230139.1 or SA48_RS11030) | -
GALM1r: aldose 1-epimerase (glucose), reversible | beta D-glucose ⇌ D-glucose | cytosol | 5.1.3.3 | (SA48_RS26990 or WP_000555579.1) or SA48_RS26975 | -
HEX1: Hexokinase (D-Glucose:ATP) | ATP + D-glucose → ADP + D-Glucose 6-phosphate + H+ | cytosol | 2.7.1.1, 2.7.1.2 | SA48_RS07870 or WP_000170380.1 | -
ENO: Enolase | D-Glycerate 2-phosphate ⇌ H2O + Phosphoenolpyruvate | cytosol | 4.2.1.11 | 1265675.3.800_3.peg | -
PYK: Pyruvate Kinase | ADP + H+ + Phosphoenolpyruvate → ATP + Pyruvate | cytosol | 2.7.1.40 | 1265675.3.1318_36.peg or 1265675.3.1998_36.peg | -
LDH_L: L-Lactate Dehydrogenase | L-lactate + NAD+ ⇌ H+ + NADH + Pyruvate | cytosol | 1.1.1.27 | SA48_RS14410 or SA48_RS14410 | -
PPS: phosphoenolpyruvate synthase | ATP + H2O + Pyruvate → AMP + 2 H+ + Phosphoenolpyruvate + phosphate | cytosol | 2.7.9.2 | SA48_RS12955 or WP_000069335.1 | -
FRUK: fructose-1-phosphate kinase | ATP + D-Fructose 1-phosphate → ADP + D-Fructose 1,6-bisphosphate + H+ | cytosol | 2.7.1.56 | ((SA48_RS22075 or WP_000091249.1) and unknown gene) or (WP_001049357.1 or SA48_RS26985) | -
G1PPi: Glucose-1-phosphatase, irreversible | D-Glucose 1-phosphate + H2O → D-glucose + phosphate | cytosol | - | WP_000965695.1 or SA48_RS20945 | -
GLGC: glucose-1-phosphate adenylyltransferase | ATP + D-Glucose 1-phosphate + H+ → ADP alpha-D-glucoside(2-) + Diphosphate | cytosol | 2.7.7.27 | (SA48_RS15170 or WP_000253994.1) and unknown gene | -
HEXb: ATPD-glucose 6-phosphotransferase | ATP + beta D-glucose → ADP + beta-D-glucose 6-phosphate + H+ | cytosol | 2.7.1.1 | WP_000170380.1 or SA48_RS07870 | -
PDHc: pyruvate dehydrogenase (dihydrolipoamide dehydrogenase) | dihydrolipoamide + NAD+ → H+ + lipoamide + NADH | cytosol | 1.8.1.4 | SA48_RS09390 or WP_000972961.1 | -
PEHL: 3-Phospho-D-erythronate hydro-lyase | 3-Phospho-D-erythronate ⇌ H2O + Phosphoenol-4-deoxy-3-tetrulosonate | cytosol | - | WP_001255553.1 or SA48_RS07385 | -
PFK_2: Phosphofructokinase | ATP + D-Tagatose 6-phosphate → ADP + H+ + D-Tagatose 1,6-biphosphate | cytosol | 2.7.1.11 | (unknown gene and (SA48_RS22075 or WP_000091249.1)) or SA48_RS24105 or WP_000988257.1 or (SA48_RS26985 or WP_001049357.1) | -

Genes: WP_001270478.1, WP_000078778.1, SA48_RS11030, WP_001230139.1, SA48_RS24785, WP_000083877.1, SA48_RS20800, SA48_RS17410, WP_000152567.1, WP_000864936.1, SA48_RS26115, SA48_RS16490, WP_000183988.1, WP_001097674.1, SA48_RS11405, WP_000153505.1, WP_001075642.1, WP_000985847.1, WP_001103634.1, SA48_RS22720, SA48_RS22615, 1265675.3.800_3.peg, 1265675.3.1577_5.peg, 1265675.3.3446_4.peg, 1265675.3.936_5.peg, 1265675.3.3966_10.peg, 1265675.3.4368_8.peg, SA48_RS22075, WP_000091249.1, WP_001049357.1, SA48_RS26985, WP_000965695.1, SA48_RS20945, SA48_RS23900, WP_000790027.1, SA48_RS26990, WP_000555579.1, SA48_RS26975, SA48_RS15170, WP_000253994.1, SA48_RS07870, WP_000170380.1, SA48_RS14410, SA48_RS09390, WP_000972961.1, WP_001255553.1, SA48_RS07385, 1265675.3.3139_23.peg, 1265675.3.3839_22.peg, SA48_RS24105, WP_000988257.1, 1265675.3.3793_27.peg, 1265675.3.937_30.peg, 1265675.3.1661_34.peg, 1265675.3.2856_33.peg, 1265675.3.4478_33.peg, SA48_RS08015, SA48_RS12955, WP_000069335.1, 1265675.3.1318_36.peg, 1265675.3.1998_36.peg, SA48_RS07880, 1265675.3.3970_45.peg